AGORA2 Bacillus cereus Rock4 18: O-glycan degradation
Organism: Bacillus cereus Rock4 18
5 reactions and 3 genes.

1. GD1b synthase
   CMP-N-acetyl-beta-neuraminate(2-) + ganglioside GM1 ⇌ CMP + GD1b + H+  (cytosol)
   Genes: BCERE0024_RS19350

2. GD2 synthase
   N-Acetyl-D-galactosaminyl-1,4-beta-N-acetylneuraminyl-2,3-alpha-D- galactosyl-1,4-beta-D-glucosylceramide + CMP-N-acetyl-beta-neuraminate(2-) ⇌ CMP + GD2 + H+  (cytosol)
   Genes: BCERE0024_RS19350

3. GQ1 synthase
   CMP-N-acetyl-beta-neuraminate(2-) + GT1a ⇌ CMP + GQ1 + H+  (cytosol)
   Genes: BCERE0024_RS19350

4. GT1b synthase
   CMP-N-acetyl-beta-neuraminate(2-) + N-acetylneuraminosyl-D-galactosyl-N-acetyl-D-galactosaminyl-(N-acetylneuraminosyl)-D-galactosyl-D-glucosylceramide dianion ⇌ CMP + GT1b + H+  (cytosol)
   Genes: BCERE0024_RS19350

5. Sialidase, Cytosol (Neu2)
   GT1b + H2O → N-acetylneuraminate + GD1b  (cytosol)
   Genes: BCERE0024_RS04350 or BCERE0024_RS13630

Genes: BCERE0024_RS19350, BCERE0024_RS04350, BCERE0024_RS13630